NAD Metabolism in an organism or community that the file does not name
Subsystem of C_difficile (behzadk/ParaGEM), a genome-scale metabolic model of an organism or community that the file does not name. It holds 5 reactions and 3 genes.
The model file names no subsystems; reactions are grouped by the subsystem or pathway that their identifiers have in BiGG, VMH, KEGG or MetaCyc, so a group may be only a fragment of its pathway.

1. Nicotinate-mononucleotide adenylyltransferase (NADS2), EC 6.3.5.1
   ATP + Deamino-NAD+ + L-Glutamine + H2O -> AMP + L-Glutamate + H+ + Nicotinamide adenine dinucleotide + Diphosphate  (cytosol)
   Genes: CAJ67628_1

2. Nicotinamide ribonucleotide phosphohydrolase (NMNHYD), EC 3.1.3.5
   H2O + NMN -> Phosphate + N Ribosylnicotinamide C11H15N2O5  (cytosol)
   Genes: CAJ69424_1

3. Purine nucleoside phosphorylase (PNP), EC 2.4.2.1
   Phosphate + N Ribosylnicotinamide C11H15N2O5 <-> H+ + Nicotinamide + Alpha-D-Ribose 1-phosphate  (cytosol)
   Genes: CAJ68078_1

4. Nicotinate D-ribonucleotide synthase (ATP) (NICRNS), EC 2.7.1.173
   ATP + Nicotinate D-ribonucleoside -> ADP + H+ + Nicotinate D-ribonucleotide  (cytosol)

5. 5'-nucleotidase (NT5C), EC 3.1.3.5
   H2O + Nicotinate D-ribonucleotide -> Phosphate + Nicotinate D-ribonucleoside  (cytosol)
   Genes: CAJ69424_1

Genes: CAJ67628_1, CAJ69424_1, CAJ68078_1